S_parasanguinis (behzadk/ParaGEM): Nucleotide Metabolism
Organism: an organism or community that the file does not name
3 reactions and 3 genes.
The model file names no subsystems; reactions are grouped by the subsystem or pathway that their identifiers have in BiGG, VMH, KEGG or MetaCyc, so a group may be only a fragment of its pathway.

reaction | equation | compartment | EC | gene rule | PMID
Adenylate kinase (Inorganic triphosphate) | AMP + Inorganic triphosphate <-> ADP + Diphosphate | cytosol | 2.7.4.3 | AEH56639_1 | -
CTP synthase  NH3 | ATP + Ammonium + UTP -> ADP + CTP + 2 H+ + Phosphate | cytosol | 6.3.4.2 | AEH56923_1 | -
5-Methylcytosine aminohydrolase | H+ + H2O + 5-Methylcytosine <-> Ammonium + Thymine | cytosol | 3.5.4.1 | AEH56373_1 | -

Genes: AEH56639_1, AEH56923_1, AEH56373_1